One subsystem of AGORA2 Acinetobacter baumannii AB 1649 8, a genome-scale metabolic model of Acinetobacter baumannii AB 1649 8, version 2.01: 26 reactions and 32 genes.

reaction | equation | compartment | EC | gene rule | PMID
trans-4-Hydroxy-L-proline 2-epimerase | trans-4-hydroxy-L-proline <-> cis-4-Hydroxy-D-proline | cytosol | 5.1.1.8 | B745_RS0115105 | -
cis-4-Hydroxy-D-proline:oxygen oxidoreductase (deaminating) | cis-4-Hydroxy-D-proline + O2 -> 1-Pyrroline-4-hydroxy-2-carboxylate + Hydrogen peroxide + H+ | cytosol | 1.4.3.3 | B745_RS0115110 | -
1-Pyrroline-4-hydroxy-2-carboxylate aminohydrolase (decyclizing) | 1-Pyrroline-4-hydroxy-2-carboxylate + H2O + H+ <-> 2,5-Dioxopentanoate + Ammonium | cytosol | 3.5.4.22 | B745_RS0115090 | -
5-deoxyadenosine nuclosidase | 5-Deoxyadenosine + H2O -> 5-deoxyribose + Adenine | cytosol | - | - | -
acetylglutamate kinase | N-acetyl-L-glutamate(2-) + ATP -> N-acetyl-L-gamma-glutamyl phosphate(3-) + ADP | cytosol | 2.7.2.8 | 1221249.3.2286_19_1.peg | -
acetylornithine transaminase | N(2)-acetyl-L-ornithine + 2-Oxoglutarate <-> 2-acetamido-5-oxopentanoate + L-glutamate | cytosol | 2.6.1.11 | 1221249.3.53_7.peg | -
glutamate 5-kinase | ATP + L-glutamate -> ADP + L-Glutamate 5-phosphate | cytosol | 2.7.2.11 | 1221249.3.922.peg | -
Glutamate-5-semialdehyde dehydrogenase, reversible | L-Glutamate 5-phosphate + H+ + NADPH <-> L-Glutamate 5-semialdehyde + NADP+ + phosphate | cytosol | 1.2.1.41 | 1221249.3.228.peg | -
Adenosylmethionine Decarboxylase | S-Adenosyl-L-methionine + H+ -> S-Adenosylmethioninamine + CO2 | cytosol | 4.1.1.50 | - | -
allophanate hydrolase | Allophanate + H2O + 3 H+ -> 2 CO2 + 2 Ammonium | cytosol | 3.5.1.54 | B745_RS0116300 and B745_RS0116300 | -
Arginine deiminase | L-arginine + H2O -> L-citrulline + Ammonium | cytosol | 3.5.3.6 | - | -
Arginine succinyltransferase | L-arginine + Succinyl-CoA -> CoA + H+ + N2-Succinyl-L-arginine | cytosol | 2.3.1.109 | B745_RS0116200 or B745_RS0106720 | -
Succinylarginine dihydrolase | 2 H2O + 2 H+ + N2-Succinyl-L-arginine -> CO2 + 2 Ammonium + N2-Succinyl-L-ornithine | cytosol | 2.6.1.69 | B745_RS0106710 | -
Succinylornithine transaminase | 2-Oxoglutarate + N2-Succinyl-L-ornithine -> L-glutamate + N2-Succinyl-L-glutamate 5-semialdehyde | cytosol | 2.6.1.81 | B745_RS0106725 or B745_RS0116205 | -
Succinylglutamic semialdehyde dehydrogenase | H2O + NAD+ + N2-Succinyl-L-glutamate 5-semialdehyde -> 2 H+ + NADH + N2-Succinyl-L-glutamate | cytosol | 1.2.1.71 | B745_RS0106715 | -
Succinylglutamate desuccinylase | H2O + N2-Succinyl-L-glutamate -> L-glutamate + Succinate | cytosol | 3.5.1.96 | B745_RS0106705 | -
Carbamate kinase | ATP + CO2 + Ammonium <-> ADP + Carbamoyl phosphate + 2 H+ | cytosol | 2.7.2.2 | - | -
L-Erythro-4-Hydroxyglutamate:2-Oxoglutarate Aminotransferase | 2-Oxoglutarate + erythro-4-hydroxy-L-glutamate(1-) -> 4-hydroxy-2-oxoglutarate(2-) + L-glutamate | cytosol | 2.6.1.1 | B745_RS0106430 or B745_RS0104790 or B745_RS0106185 or B745_RS0101565 or B745_RS0105100 | -
2-dehydro-3-deoxy-phosphogluconate aldolase | 4-hydroxy-2-oxoglutarate(2-) <-> glyoxylate + Pyruvate | cytosol | 4.1.2.14 | B745_RS0101225 and B745_RS0101225 | -
methylthioadenosine nucleosidase | 5-Methylthioadenosine + H2O -> 5-Methylthio-D-ribose + Adenine | cytosol | 3.2.2.16 | B745_RS0105750 and B745_RS0105750 | -
ornithine transaminase | 2-Oxoglutarate + Ornithine -> L-Glutamate 5-semialdehyde + L-glutamate | cytosol | 2.6.1.13 | - | -
L-ProlineNADP+ 5-oxidoreductase | NADP+ + L-proline <-> 1-Pyrroline-5-carboxylate + 2 H+ + NADPH | cytosol | 1.5.1.2 | B745_RS0111380 or B745_RS0114045 | -
L-ProlineNAD+ 5-Oxidoreductase | NAD+ + L-proline -> 1-Pyrroline-5-carboxylate + 2 H+ + NADH | cytosol | 1.5.1.2, 1.5.99.8 | B745_RS0114045 or B745_RS0111380 | -
Proline Dehydrogenase | FAD + L-proline -> 1-Pyrroline-5-carboxylate + FADH2 + H+ | cytosol | 1.5.-.-, 1.5.99.8 | B745_RS0112600 | -
Proline dehydrogenase (trans-4-Hydroxy-L-proline) | trans-4-hydroxy-L-proline + FAD <-> L-1-Pyrroline-3-hydroxy-5-carboxylate + FADH2 + H+ | cytosol | 1.5.99.8 | B745_RS0112600 | -
urease | H2O + 2 H+ + Urea -> CO2 + 2 Ammonium | cytosol | 3.5.1.5 | (B745_RS0100165 and B745_RS0100155 and B745_RS0100160) or (B745_RS0100170 and B745_RS0100145 and B745_RS0100150 and B745_RS0100140) | -

Subsystem: Arginine and proline metabolism